gondoate biosynthesis (anaerobic) in Isoalcanivorax pacificus
Subsystem of Alcanivorax-pacificus (paromita98/RECONSTRUCTION-OF-GENOME-SCALE-METABOLIC-MODEL), a genome-scale metabolic model of Isoalcanivorax pacificus. It holds 57 reactions and 9 genes.

1. Dodecanoyl-[acyl-carrier protein]:malonyl-CoA C-acyltransferase(decarboxylating, oxoacyl- and enoyl-reducing) (rxn05324_c0), EC 2.3.1.86
   H+ + NADH + (2E)-Dodecenoyl-[acp] → NAD + Dodecanoyl-ACP  (cytosol)
   Genes: NZ_CP004387_1_1498145_1499656 or NZ_CP004387_1_2188191_2188967 or NZ_CP004387_1_2578796_2577306 or NZ_CP004387_1_4140380_4138749
   KEGG R04724; MetaNetX MNXR109080

2. dodecanoyl-[acyl-carrier-protein]:malonyl-[acyl-carrier-protein] C-acyltransferase (decarboxylating) (rxn05345_c0), EC 2.3.1.86
   H+ + Dodecanoyl-ACP + Malonyl-acyl-carrierprotein- → CO2 + 3-oxotetradecanoyl-acp + ACP  (cytosol)
   Genes: NZ_CP004387_1_1498145_1499656 or NZ_CP004387_1_1880070_1881305 or NZ_CP004387_1_2578796_2577306 or NZ_CP004387_1_2795694_2796902 or NZ_CP004387_1_4140380_4138749
   KEGG R04726; MetaNetX MNXR109082

3. (3R)-3-Hydroxytetradecanoyl-[acyl-carrier-protein]:NADP+ oxidoreductase (rxn05342_c0), EC 2.3.1.86
   NADP + HMA ⇌ H+ + NADPH + 3-oxotetradecanoyl-acp  (cytosol)
   Genes: NZ_CP004387_1_1498145_1499656 or NZ_CP004387_1_1878722_1879459 or NZ_CP004387_1_2578796_2577306 or NZ_CP004387_1_4140380_4138749
   KEGG R04566; MetaNetX MNXR94944

4. (3R)-3-Hydroxybutanoyl-[acyl-carrier-protein] hydro-lyase (rxn05329_c0), EC 4.2.1.59, 4.2.1.58, 4.2.1.60, 4.2.1.61
   (R)-3-Hydroxybutanoyl-[acyl-carrier protein] → H2O + But-2-enoyl-[acyl-carrier protein]  (cytosol)
   Genes: NZ_CP004387_1_2736362_2735931 or NZ_CP004387_1_2795094_2795603
   KEGG R04428; MetaNetX MNXR94886

5. Butyryl-[acyl-carrier protein]:malonyl-CoA C-acyltransferase(decarboxylating, oxoacyl- and enoyl-reducing) (rxn05322_c0), EC 2.3.1.86
   H+ + NADH + But-2-enoyl-[acyl-carrier protein] → NAD + Butyryl-ACP  (cytosol)
   Genes: NZ_CP004387_1_1498145_1499656 or NZ_CP004387_1_2188191_2188967 or NZ_CP004387_1_2578796_2577306 or NZ_CP004387_1_4140380_4138749
   KEGG R04429; MetaNetX MNXR108883

6. butyryl-[acyl-carrier protein]:malonyl-[acyl-carrier-protein] C-acyltransferase (decarboxylating) (rxn05346_c0), EC 2.3.1.86
   H+ + Butyryl-ACP + Malonyl-acyl-carrierprotein- → CO2 + 3-Oxohexanoyl-[acp] + ACP  (cytosol)
   Genes: NZ_CP004387_1_1498145_1499656 or NZ_CP004387_1_1880070_1881305 or NZ_CP004387_1_2578796_2577306 or NZ_CP004387_1_2795694_2796902 or NZ_CP004387_1_4140380_4138749
   KEGG R04952; MetaNetX MNXR109245

7. (3R)-3-Hydroxyhexanoyl-[acyl-carrier-protein]:NADP+ oxidoreductase (rxn05337_c0), EC 2.3.1.86
   NADP + D-3-Hydroxyhexanoyl-[acp] ⇌ H+ + NADPH + 3-Oxohexanoyl-[acp]  (cytosol)
   Genes: NZ_CP004387_1_1498145_1499656 or NZ_CP004387_1_1878722_1879459 or NZ_CP004387_1_2578796_2577306 or NZ_CP004387_1_4140380_4138749
   KEGG R04953; MetaNetX MNXR94952

8. 3-hydroxyacyl-[acyl-carrier-protein] dehydratase (n-C4:0) (rxn07981_c0), EC 4.2.1.59, 4.2.1.58, 4.2.1.60, 4.2.1.61
   (R)-3-Hydroxyacyl-[acyl-carrier protein] ⇌ H2O + But-2-enoyl-[acyl-carrier protein]  (cytosol)
   Genes: NZ_CP004387_1_2736362_2735931 or NZ_CP004387_1_2795094_2795603

9. (3R)-3-Hydroxybutanoyl-[acyl-carrier-protein] hydro-lyase (rxn05330_c0), EC 2.3.1.86
   D-3-Hydroxyhexanoyl-[acp] ⇌ H2O + (2E)-Hexenoyl-[acp]  (cytosol)
   Genes: NZ_CP004387_1_1498145_1499656 or NZ_CP004387_1_2578796_2577306 or NZ_CP004387_1_2736362_2735931 or NZ_CP004387_1_2795094_2795603 or NZ_CP004387_1_4140380_4138749
   KEGG R04954; MetaNetX MNXR94887

10. Hexanoyl-[acyl-carrier protein]:malonyl-CoA C-acyltransferase(decarboxylating, oxoacyl- and enoyl-reducing) (rxn05326_c0), EC 2.3.1.86
   H+ + NADH + (2E)-Hexenoyl-[acp] → NAD + Hexanoyl-ACP  (cytosol)
   Genes: NZ_CP004387_1_1498145_1499656 or NZ_CP004387_1_2188191_2188967 or NZ_CP004387_1_2578796_2577306 or NZ_CP004387_1_4140380_4138749
   KEGG R04955; MetaNetX MNXR109246

11. hexanoyl-[acyl-carrier protein]:malonyl-[acyl-carrier-protein] C-acyltransferase (decarboxylating) (rxn05350_c0), EC 2.3.1.86
   H+ + Hexanoyl-ACP + Malonyl-acyl-carrierprotein- → CO2 + 3-oxooctanoyl-acp + ACP  (cytosol)
   Genes: NZ_CP004387_1_1498145_1499656 or NZ_CP004387_1_1880070_1881305 or NZ_CP004387_1_2578796_2577306 or NZ_CP004387_1_2795694_2796902 or NZ_CP004387_1_4140380_4138749
   KEGG R04957; MetaNetX MNXR109248

12. (3R)-3-Hydroxyoctanoyl-[acyl-carrier-protein]:NADP+ oxidoreductase (rxn05341_c0), EC 2.3.1.86
   NADP + (R)-3-Hydroxyoctanoyl-[acyl-carrier protein] ⇌ H+ + NADPH + 3-oxooctanoyl-acp  (cytosol)
   Genes: NZ_CP004387_1_1498145_1499656 or NZ_CP004387_1_1878722_1879459 or NZ_CP004387_1_2578796_2577306 or NZ_CP004387_1_4140380_4138749
   KEGG R04536; MetaNetX MNXR94953

13. (3R)-3-Hydroxypalmitoyl-[acyl-carrier-protein] hydro-lyase (rxn05332_c0), EC 2.3.1.86
   R-3-hydroxypalmitoyl-acyl-carrierprotein- ⇌ H2O + (2E)-Hexadecenoyl-[acp]  (cytosol)
   Genes: NZ_CP004387_1_1498145_1499656 or NZ_CP004387_1_2578796_2577306 or NZ_CP004387_1_2736362_2735931 or NZ_CP004387_1_2795094_2795603 or NZ_CP004387_1_4140380_4138749
   KEGG R04544; MetaNetX MNXR94881

14. Hexadecanoyl-[acyl-carrier protein]:malonyl-CoA C-acyltransferase(decarboxylating, oxoacyl- and enoyl-reducing) (rxn05328_c0), EC 2.3.1.86
   H+ + NADH + (2E)-Hexadecenoyl-[acp] → NAD + hexadecanoyl-acp  (cytosol)
   Genes: NZ_CP004387_1_1498145_1499656 or NZ_CP004387_1_2188191_2188967 or NZ_CP004387_1_2578796_2577306 or NZ_CP004387_1_4140380_4138749
   KEGG R04969; MetaNetX MNXR109258

15. trans hexadecenoyl-[acp] reductase (rxn08392_c0), EC 1.3.1.9
   H+ + NADH + (2E)-Hexadecenoyl-[acp] → NAD + Palmitoyl-ACP  (cytosol)
   Genes: NZ_CP004387_1_2188191_2188967

16. 3-oxoacyl-[acyl-carrier-protein] synthase (n-C18:0) (rxn08001_c0), EC 2.3.1.179, 2.3.1.41
   H+ + Malonyl-acyl-carrierprotein- + Palmitoyl-ACP → CO2 + ACP + 3-Oxooctadecanoyl-[acyl-carrier protein]  (cytosol)
   Genes: NZ_CP004387_1_1880070_1881305 or NZ_CP004387_1_2795694_2796902

17. 3-oxoacyl-[acyl-carrier-protein] reductase (n-C18:0) (rxn07992_c0), EC 1.1.1.100
   H+ + NADPH + 3-Oxooctadecanoyl-[acyl-carrier protein] ⇌ NADP + R-3-Hydroxyoctadecanoyl-acyl-carrierprotein-  (cytosol)
   Genes: NZ_CP004387_1_1878722_1879459

18. 3-hydroxyacyl-[acyl-carrier-protein] dehydratase (n-C18:0) (rxn07979_c0), EC 4.2.1.59, 4.2.1.58, 4.2.1.60, 4.2.1.61
   R-3-Hydroxyoctadecanoyl-acyl-carrierprotein- → H2O + trans-octadec-2-enoyl-[acyl-carrier protein]  (cytosol)
   Genes: NZ_CP004387_1_2736362_2735931 or NZ_CP004387_1_2795094_2795603
   KEGG R07764; MetaNetX MNXR94883

19. (3R)-3-Hydroxybutanoyl-[acyl-carrier-protein] hydro-lyase (rxn05334_c0), EC 2.3.1.86
   (R)-3-Hydroxyoctanoyl-[acyl-carrier protein] → H2O + (2E)-Octenoyl-[acp]  (cytosol)
   Genes: NZ_CP004387_1_1498145_1499656 or NZ_CP004387_1_2578796_2577306 or NZ_CP004387_1_2736362_2735931 or NZ_CP004387_1_2795094_2795603 or NZ_CP004387_1_4140380_4138749
   KEGG R04537; MetaNetX MNXR94888

20. Octanoyl-[acyl-carrier protein]:malonyl-CoA C-acyltransferase(decarboxylating, oxoacyl- and enoyl-reducing) (rxn05325_c0), EC 2.3.1.86
   H+ + NADH + (2E)-Octenoyl-[acp] → NAD + Octanoyl-ACP  (cytosol)
   Genes: NZ_CP004387_1_1498145_1499656 or NZ_CP004387_1_2188191_2188967 or NZ_CP004387_1_2578796_2577306 or NZ_CP004387_1_4140380_4138749
   KEGG R04958; MetaNetX MNXR109249

21. Octanoyl-[acyl-carrier protein]:malonyl-[acyl-carrier-protein] C-acyltransferase (decarboxylating) (rxn05343_c0), EC 2.3.1.86
   H+ + Octanoyl-ACP + Malonyl-acyl-carrierprotein- → CO2 + 3-oxodecanoyl-acp + ACP  (cytosol)
   Genes: NZ_CP004387_1_1498145_1499656 or NZ_CP004387_1_1880070_1881305 or NZ_CP004387_1_2578796_2577306 or NZ_CP004387_1_2795694_2796902 or NZ_CP004387_1_4140380_4138749
   KEGG R04960; MetaNetX MNXR109251

22. (3R)-3-Hydroxydecanoyl-[acyl-carrier-protein]:NADP+ oxidoreductase (rxn05338_c0), EC 2.3.1.86
   H+ + NADPH + 3-oxodecanoyl-acp → NADP + (R)-3-Hydroxydecanoyl-[acyl-carrier protein]  (cytosol)
   Genes: NZ_CP004387_1_1498145_1499656 or NZ_CP004387_1_1878722_1879459 or NZ_CP004387_1_2578796_2577306 or NZ_CP004387_1_4140380_4138749
   KEGG R04534; MetaNetX MNXR94941

23. (3R)-3-Hydroxybutanoyl-[acyl-carrier-protein] hydro-lyase (rxn05333_c0), EC 2.3.1.86
   (R)-3-Hydroxydecanoyl-[acyl-carrier protein] ⇌ H2O + (2E)-Decenoyl-[acp]  (cytosol)
   Genes: NZ_CP004387_1_1498145_1499656 or NZ_CP004387_1_2578796_2577306 or NZ_CP004387_1_2736362_2735931 or NZ_CP004387_1_2795094_2795603 or NZ_CP004387_1_4140380_4138749
   KEGG R04535; MetaNetX MNXR94876

24. Decanoyl-[acyl-carrier protein]:malonyl-CoA C-acyltransferase(decarboxylating, oxoacyl- and enoyl-reducing) (rxn05327_c0), EC 2.3.1.86
   H+ + NADH + (2E)-Decenoyl-[acp] → NAD + Decanoyl-ACP  (cytosol)
   Genes: NZ_CP004387_1_1498145_1499656 or NZ_CP004387_1_2188191_2188967 or NZ_CP004387_1_2578796_2577306 or NZ_CP004387_1_4140380_4138749
   KEGG R04961; MetaNetX MNXR109252

25. Decanoyl-[acyl-carrier protein]:malonyl-[acyl-carrier-protein] C-acyltransferase (decarboxylating) (rxn05348_c0), EC 2.3.1.86
   H+ + Decanoyl-ACP + Malonyl-acyl-carrierprotein- → CO2 + 3-oxododecanoyl-acp + ACP  (cytosol)
   Genes: NZ_CP004387_1_1498145_1499656 or NZ_CP004387_1_1880070_1881305 or NZ_CP004387_1_2578796_2577306 or NZ_CP004387_1_2795694_2796902 or NZ_CP004387_1_4140380_4138749
   KEGG R04963; MetaNetX MNXR109254

26. (3R)-3-Hydroxydodecanoyl-[acyl-carrier-protein]:NADP+ oxidoreductase (rxn05340_c0), EC 2.3.1.86
   NADP + D-3-Hydroxydodecanoyl-[acp] ⇌ H+ + NADPH + 3-oxododecanoyl-acp  (cytosol)
   Genes: NZ_CP004387_1_1498145_1499656 or NZ_CP004387_1_1878722_1879459 or NZ_CP004387_1_2578796_2577306 or NZ_CP004387_1_4140380_4138749
   KEGG R04964; MetaNetX MNXR94942

27. (3R)-3-Hydroxypalmitoyl-[acyl-carrier-protein] hydro-lyase (rxn05335_c0), EC 2.3.1.86
   HMA ⇌ H2O + (2E)-Tetradecenoyl-[acp]  (cytosol)
   Genes: NZ_CP004387_1_1498145_1499656 or NZ_CP004387_1_2578796_2577306 or NZ_CP004387_1_2736362_2735931 or NZ_CP004387_1_2795094_2795603 or NZ_CP004387_1_4140380_4138749
   KEGG R04568; MetaNetX MNXR94879

28. Tetradecanoyl-[acyl-carrier protein]:malonyl-CoA C-acyltransferase(decarboxylating, oxoacyl- and enoyl-reducing) (rxn05323_c0), EC 2.3.1.86
   H+ + NADH + (2E)-Tetradecenoyl-[acp] → NAD + Myristoyl-ACP  (cytosol)
   Genes: NZ_CP004387_1_1498145_1499656 or NZ_CP004387_1_2188191_2188967 or NZ_CP004387_1_2578796_2577306 or NZ_CP004387_1_4140380_4138749
   KEGG R04966; MetaNetX MNXR109255

29. Tetradecanoyl-[acyl-carrier protein]:malonyl-[acyl-carrier-protein] C-acyltransferase (decarboxylating) (rxn05344_c0), EC 2.3.1.86
   H+ + Myristoyl-ACP + Malonyl-acyl-carrierprotein- → CO2 + 3-oxohexadecanoyl-acp + ACP  (cytosol)
   Genes: NZ_CP004387_1_1498145_1499656 or NZ_CP004387_1_1880070_1881305 or NZ_CP004387_1_2578796_2577306 or NZ_CP004387_1_2795694_2796902 or NZ_CP004387_1_4140380_4138749
   KEGG R04968; MetaNetX MNXR109257

30. (3R)-3-Hydroxypalmitoyl-[acyl-carrier-protein]:NADP+ oxidoreductase (rxn05336_c0), EC 2.3.1.86
   NADP + R-3-hydroxypalmitoyl-acyl-carrierprotein- ⇌ H+ + NADPH + 3-oxohexadecanoyl-acp  (cytosol)
   Genes: NZ_CP004387_1_1498145_1499656 or NZ_CP004387_1_1878722_1879459 or NZ_CP004387_1_2578796_2577306 or NZ_CP004387_1_4140380_4138749
   KEGG R04543; MetaNetX MNXR94946

31. (3R)-3-Hydroxybutanoyl-[acyl-carrier protein]:NADP+ oxidoreductase (rxn05339_c0), EC 2.3.1.86
   NADP + (R)-3-Hydroxybutanoyl-[acyl-carrier protein] ⇌ H+ + NADPH + Acetoacetyl-ACP  (cytosol)
   Genes: NZ_CP004387_1_1498145_1499656 or NZ_CP004387_1_1878722_1879459 or NZ_CP004387_1_2578796_2577306 or NZ_CP004387_1_4140380_4138749
   KEGG R04533; MetaNetX MNXR94951

32. acyl-[acyl-carrier-protein]:NAD+ oxidoreductase (rxn05994_c0), EC 1.3.1.9
   H+ + NADH + trans-2,3-Dehydroacyl-[acyl-carrier protein] → NAD + Acyl-[acyl-carrier protein]  (cytosol)
   Genes: NZ_CP004387_1_2188191_2188967
   KEGG R01403; MetaNetX MNXR106970

33. (3R)-3-Hydroxypalmitoyl-[acyl-carrier protein] hydro-lyase (rxn06698_c0), EC 4.2.1.59, 4.2.1.58, 4.2.1.60, 4.2.1.61
   R-3-hydroxypalmitoyl-acyl-carrierprotein- ⇌ H2O + 2-Hexadecenoyl-[acyl-carrier protein]  (cytosol)
   Genes: NZ_CP004387_1_2736362_2735931 or NZ_CP004387_1_2795094_2795603

34. rxn07579 (rxn07579_c0), EC 1.3.1.9
   H+ + NADH + (2E)-Octadecenoyl-[acp] → NAD + Stearoyl-[acyl-carrier protein]  (cytosol)
   Genes: NZ_CP004387_1_2188191_2188967
   KEGG R07765; MetaNetX MNXR111353

35. 3-oxoacyl-[acyl-carrier-protein] synthase (n-C12:1) (rxn07997_c0), EC 2.3.1.179, 2.3.1.41
   H+ + Malonyl-acyl-carrierprotein- + cis-dec-3-enoyl-[acyl-carrier protein] → CO2 + ACP + 3-oxo-cis-dodec-5-enoyl-[acyl-carrier protein]  (cytosol)
   Genes: NZ_CP004387_1_1880070_1881305 or NZ_CP004387_1_2795694_2796902

36. 3-oxoacyl-[acyl-carrier-protein] reductase (n-C12:1) (rxn07987_c0), EC 1.1.1.100
   H+ + NADPH + 3-oxo-cis-dodec-5-enoyl-[acyl-carrier protein] ⇌ NADP + (R)-3-hydroxy-cis-dodec-5-enoyl-[acyl-carrier protein]  (cytosol)
   Genes: NZ_CP004387_1_1878722_1879459

37. 3-hydroxyacyl-[acyl-carrier-protein] dehydratase (n-C12:1) (rxn07976_c0), EC 4.2.1.59, 4.2.1.58, 4.2.1.60, 4.2.1.61
   (R)-3-hydroxy-cis-dodec-5-enoyl-[acyl-carrier protein] → H2O + trans-3-cis-5-dodecenoyl-[acyl-carrier protein]  (cytosol)
   Genes: NZ_CP004387_1_2736362_2735931 or NZ_CP004387_1_2795094_2795603

38. enoyl-[acyl-carrier-protein] reductase (NADH) (n-C12:1) (rxn08386_c0), EC 1.3.1.9
   H+ + NADH + trans-3-cis-5-dodecenoyl-[acyl-carrier protein] ⇌ NAD + cis-dodec-5-enoyl-[acyl-carrier protein]  (cytosol)
   Genes: NZ_CP004387_1_2188191_2188967

39. 3-oxoacyl-[acyl-carrier-protein] synthase (n-C14:1) (rxn07998_c0), EC 2.3.1.179, 2.3.1.41
   H+ + Malonyl-acyl-carrierprotein- + cis-dodec-5-enoyl-[acyl-carrier protein] → CO2 + ACP + 3-oxo-cis-myristol-7-eoyl-[acyl-carrier protein]  (cytosol)
   Genes: NZ_CP004387_1_1880070_1881305 or NZ_CP004387_1_2795694_2796902

40. 3-oxoacyl-[acyl-carrier-protein] reductase (n-C14:1) (rxn07989_c0), EC 1.1.1.100
   H+ + NADPH + 3-oxo-cis-myristol-7-eoyl-[acyl-carrier protein] ⇌ NADP + (R)-3-hydroxy-cis-myristol-7-eoyl-[acyl-carrier protein]  (cytosol)
   Genes: NZ_CP004387_1_1878722_1879459

41. 3-hydroxyacyl-[acyl-carrier-protein] dehydratase (n-C14:1) (rxn07977_c0), EC 4.2.1.59, 4.2.1.58, 4.2.1.60, 4.2.1.61
   (R)-3-hydroxy-cis-myristol-7-eoyl-[acyl-carrier protein] → H2O + trans-3-cis-7-myristoleoyl-[acyl-carrier protein]  (cytosol)
   Genes: NZ_CP004387_1_2736362_2735931 or NZ_CP004387_1_2795094_2795603

42. enoyl-[acyl-carrier-protein] reductase (NADH) (n-C14:1) (rxn08390_c0), EC 1.3.1.9
   H+ + NADH + trans-3-cis-7-myristoleoyl-[acyl-carrier protein] ⇌ NAD + Tetradecenoyl-ACP  (cytosol)
   Genes: NZ_CP004387_1_2188191_2188967

43. 3-oxoacyl-[acyl-carrier-protein] synthase (n-C16:1) (rxn08000_c0), EC 2.3.1.179, 2.3.1.41
   H+ + Malonyl-acyl-carrierprotein- + Tetradecenoyl-ACP → CO2 + ACP + 3-oxo-cis-palm-9-eoyl-[acyl-carrier protein]  (cytosol)
   Genes: NZ_CP004387_1_1880070_1881305 or NZ_CP004387_1_2795694_2796902

44. 3-oxoacyl-[acyl-carrier-protein] reductase (n-C16:1) (rxn07991_c0), EC 1.1.1.100
   H+ + NADPH + 3-oxo-cis-palm-9-eoyl-[acyl-carrier protein] ⇌ NADP + (R)-3-hydroxy-cis-palm-9-eoyl-[acyl-carrier protein]  (cytosol)
   Genes: NZ_CP004387_1_1878722_1879459

45. 3-hydroxyacyl-[acyl-carrier-protein] dehydratase (n-C16:1) (rxn07978_c0), EC 4.2.1.59, 4.2.1.58, 4.2.1.60, 4.2.1.61
   (R)-3-hydroxy-cis-palm-9-eoyl-[acyl-carrier protein] → H2O + trans-3-cis-9-palmitoleoyl-[acyl-carrier protein]  (cytosol)
   Genes: NZ_CP004387_1_2736362_2735931 or NZ_CP004387_1_2795094_2795603

46. enoyl-[acyl-carrier-protein] reductase (NADH) (n-C16:1) (rxn08394_c0), EC 1.3.1.9
   H+ + NADH + trans-3-cis-9-palmitoleoyl-[acyl-carrier protein] ⇌ NAD + Hexadecenoyl-ACP  (cytosol)
   Genes: NZ_CP004387_1_2188191_2188967

47. 3-oxoacyl-[acyl-carrier-protein] synthase (n-C18:1) (rxn08002_c0), EC 2.3.1.179, 2.3.1.41
   H+ + Malonyl-acyl-carrierprotein- + Hexadecenoyl-ACP → CO2 + ACP + 3-oxo-cis-vacc-11-enoyl-[acyl-carrier protein]  (cytosol)
   Genes: NZ_CP004387_1_1880070_1881305 or NZ_CP004387_1_2795694_2796902

48. 3-oxoacyl-[acyl-carrier-protein] reductase (n-C18:1) (rxn07993_c0), EC 1.1.1.100
   H+ + NADPH + 3-oxo-cis-vacc-11-enoyl-[acyl-carrier protein] ⇌ NADP + (R)-3-hydroxy-cis-vacc-11-enoyl-[acyl-carrier protein]  (cytosol)
   Genes: NZ_CP004387_1_1878722_1879459

49. 3-hydroxyacyl-[acyl-carrier-protein] dehydratase (n-C18:1) (rxn07980_c0), EC 4.2.1.59, 4.2.1.58, 4.2.1.60, 4.2.1.61
   (R)-3-hydroxy-cis-vacc-11-enoyl-[acyl-carrier protein] → H2O + trans-3-cis-11-vacceoyl-[acyl-carrier protein]  (cytosol)
   Genes: NZ_CP004387_1_2736362_2735931 or NZ_CP004387_1_2795094_2795603

50. enoyl-[acyl-carrier-protein] reductase (NADH) (n-C18:1) (rxn08398_c0), EC 1.3.1.9
   H+ + NADH + trans-3-cis-11-vacceoyl-[acyl-carrier protein] ⇌ NAD + Octadecenoyl-ACP  (cytosol)
   Genes: NZ_CP004387_1_2188191_2188967

51. b-ketoacyl synthetase (Iso-C14:0) (rxn13667_c0), EC 2.3.1.179, 2.3.1.41
   12 H+ + 8 NADPH + 4 Malonyl-acyl-carrierprotein- + Iso-C6:0 ACP → 4 H2O + 4 CO2 + 8 NADP + 4 ACP + Iso-C14:0 ACP  (cytosol)
   Genes: NZ_CP004387_1_1880070_1881305 or NZ_CP004387_1_2795694_2796902

52. b-ketoacyl synthetase (Iso-C15:0) (rxn13668_c0), EC 2.3.1.179, 2.3.1.41
   12 H+ + 8 NADPH + 4 Malonyl-acyl-carrierprotein- + Iso-C7:0 ACP → 4 H2O + 4 CO2 + 8 NADP + 4 ACP + iso-C15:0 ACP  (cytosol)
   Genes: NZ_CP004387_1_1880070_1881305 or NZ_CP004387_1_2795694_2796902

53. b-ketoacyl synthetase (C15:0) (rxn13669_c0), EC 2.3.1.179, 2.3.1.41
   15 H+ + 10 NADPH + 5 Malonyl-acyl-carrierprotein- + Fatty Acid (n-C5:0 ACP) → 5 H2O + 5 CO2 + 10 NADP + 5 ACP + pentadecanoyl-ACP (n-C15:0ACP)  (cytosol)
   Genes: NZ_CP004387_1_1880070_1881305 or NZ_CP004387_1_2795694_2796902

54. b-ketoacyl synthetase (Iso-C16:0) (rxn13671_c0), EC 2.3.1.179, 2.3.1.41
   15 H+ + 10 NADPH + 5 Malonyl-acyl-carrierprotein- + Iso-C6:0 ACP → 5 H2O + 5 CO2 + 10 NADP + 5 ACP + Iso-C16:0 ACP  (cytosol)
   Genes: NZ_CP004387_1_1880070_1881305 or NZ_CP004387_1_2795694_2796902

55. b-ketoacyl synthetase (C17:0) (rxn13673_c0), EC 2.3.1.179, 2.3.1.41
   18 H+ + 12 NADPH + 6 Malonyl-acyl-carrierprotein- + Fatty Acid (n-C5:0 ACP) → 6 H2O + 6 CO2 + 12 NADP + 6 ACP + heptadecanoyl-ACP (n-C17:0ACP)  (cytosol)
   Genes: NZ_CP004387_1_1880070_1881305 or NZ_CP004387_1_2795694_2796902

56. MALONYL-ACPDECARBOX-RXN (rxn27984_c0), EC 2.3.1.179, 2.3.1.41
   H+ + Malonyl-acyl-carrierprotein- → CO2 + Acetyl-ACP  (cytosol)
   Genes: NZ_CP004387_1_1880070_1881305 or NZ_CP004387_1_2795694_2796902

57. Acyl-[acyl-carrier-protein]:malonyl-[acyl-carrier-protein] C-acyltransferase (decarboxylating) (rxn05347_c0), EC 2.3.1.86
   H+ + Malonyl-acyl-carrierprotein- + Acetyl-ACP → CO2 + Acetoacetyl-ACP + ACP  (cytosol)
   Genes: NZ_CP004387_1_1498145_1499656 or NZ_CP004387_1_1880070_1881305 or NZ_CP004387_1_2578796_2577306 or NZ_CP004387_1_2795694_2796902 or NZ_CP004387_1_4140380_4138749
   KEGG R04355; MetaNetX MNXR100912

Genes: NZ_CP004387_1_1498145_1499656, NZ_CP004387_1_2188191_2188967, NZ_CP004387_1_2578796_2577306, NZ_CP004387_1_4140380_4138749, NZ_CP004387_1_2736362_2735931, NZ_CP004387_1_2795094_2795603, NZ_CP004387_1_1878722_1879459, NZ_CP004387_1_1880070_1881305, NZ_CP004387_1_2795694_2796902